Fluorobenzoate degradation in Sphingopyxis alaskensis (strain DSM 13593 / LMG 18877 / RB2256)
Subsystem of Path2Models BMID000000141512, a genome-scale metabolic model of Sphingopyxis alaskensis (strain DSM 13593 / LMG 18877 / RB2256). It holds 2 reactions and 2 genes.
The model assigns no subsystems; reactions are grouped by the KEGG pathway of their KEGG reaction, so a group may be only a fragment of its pathway. Arrows are two-way because the pipeline did not curate directions.

1. 4-fluoromuconolactone lactonohydrolase (MNXR60665_i), EC 3.1.1.45
   H2O + 4-Fluoromuconolactone <=> 2 H(+) + maleylacetate + fluoride  (intracellular)
   Genes: Sala_2285 or Sala_2851

2. 5-fluoromuconolactone lactonohydrolase (MNXR60664_i), EC 3.1.1.45
   H2O + 5-Fluoromuconolactone <=> 2 H(+) + maleylacetate + fluoride  (intracellular)
   Genes: Sala_2285 or Sala_2851